One carbon pool by folate in Saccharomyces cerevisiae S288C
Subsystem of Model Exported from COBRA Toolbox (hongzhonglu/yeast_GEM_multi_omics_analysis), a genome-scale metabolic model of Saccharomyces cerevisiae S288C. It holds 8 reactions and 5 genes.

1. 5,10-methylenetetrahydrofolate reductase (NADPH)
   5,10-methylenetetrahydrofolate + H+ + NADPH -> 5-methyltetrahydrofolate + NADP(+)  (cytoplasm)
   Genes: MET13 [YGL125W] or MET12 [YPL023C]
   Note: model.S(601,63) curated (PR #222)

2. methylenetetrahydrofolate dehydrogenase (NADP)
   5,10-methylenetetrahydrofolate + NADP(+) <-> 5,10-methenyl-THF + NADPH  (cytoplasm)
   Genes: ADE3 [YGR204W]

3. methenyltetrahydrofolate cyclohydrolase
   5,10-methenyl-THF + H2O <-> 10-formyl-THF + H+  (cytoplasm)
   Genes: ADE3 [YGR204W]

4. formate-tetrahydrofolate ligase
   ATP + formate + THF <-> 10-formyl-THF + ADP + phosphate  (cytoplasm)
   Genes: ADE3 [YGR204W]

5. 5-formethyltetrahydrofolate cyclo-ligase
   5-formyltetrahydrofolic acid + ATP -> 5,10-methenyl-THF + ADP + phosphate  (cytoplasm)
   Genes: FAU1 [YER183C]

6. methylenetetrahydrofolate dehydrogenase (NAD)
   5,10-methylenetetrahydrofolate + NAD -> 5,10-methenyl-THF + NADH  (cytoplasm)
   Genes: MTD1 [YKR080W]

7. 5-formethyltetrahydrofolate cyclo-ligase
   5-formyltetrahydrofolic acid + ATP -> 5,10-methenyl-THF + ADP + phosphate  (cytoplasm)
   Genes: FAU1 [YER183C]

8. 5-formyltetrahydrofolate:10-formyltetrahydrofolate isomerase
   5-formyltetrahydrofolic acid + ATP + H2O -> 10-formyl-THF + ADP + H+ + phosphate  (cytoplasm)
   Genes: FAU1 [YER183C]

Genes: MET13, MET12, FAU1, ADE3, MTD1